AGORA 1.03 Blautia obeum ATCC 29174: Vitamin B2 metabolism
Organism: Blautia obeum ATCC 29174
12 reactions and 11 genes.

1. 3,4-Dihydroxy-2-butanone-4-phosphate synthase (DB4PS), EC 4.1.99.12
   D-ribulose 5-phosphate(2-) → 3,4-dihydroxy-2-butanone 4-phosphate + Formate + H+  (cytosol)
   Genes: g.1354.peg.1608 and g.1354.peg.1608

2. riboflavin synthase (RBFSa), EC 2.5.1.78, 2.5.1.9
   4-(1-D-Ribitylamino)-5-aminouracil + 3,4-dihydroxy-2-butanone 4-phosphate → 6,7-Dimethyl-8-(1-D-ribityl)lumazine + 2 H2O + phosphate  (cytosol)
   Genes: g.1354.peg.1488

3. riboflavin synthase (RBFSb), EC 2.5.1.9
   2 6,7-Dimethyl-8-(1-D-ribityl)lumazine → 4-(1-D-Ribitylamino)-5-aminouracil + Riboflavin  (cytosol)
   Genes: g.1354.peg.1146

4. flavin reductase (NAD) (FLVRx), EC 1.5.1.36, 1.5.1.41
   H+ + NADH + Riboflavin → NAD+ + Reduced riboflavin  (cytosol)
   Genes: g.1354.peg.3262

5. Riboflavin Kinase (RBFK), EC 2.7.1.26
   ATP + Riboflavin → ADP + FMN + H+  (cytosol)
   Genes: g.1354.peg.993 and g.1354.peg.993

6. FMN Adenylyltransferase (FMNAT), EC 2.7.7.2
   ATP + FMN + H+ → FAD + Diphosphate  (cytosol)
   Genes: g.1354.peg.993 and g.1354.peg.993

7. GTP cyclohydrolase II (GTPCII)
   GTP + 3 H2O → 2,5-Diamino-6-hydroxy-4-(5-phosphoribosylamino)-pyrimidine + Formate + 2 H+ + Diphosphate  (cytosol)
   Genes: g.1354.peg.1608

8. diaminohydroxyphosphoribosylaminopyrimidine deaminase (DHPPDA)
   2,5-Diamino-6-hydroxy-4-(5-phosphoribosylamino)-pyrimidine + H2O + H+ → 5-Amino-6-(5-phosphoribosylamino)uracil + Ammonium  (cytosol)
   Genes: (g.1354.peg.1491 and g.1354.peg.1491) or g.1354.peg.454

9. 5-amino-6-(5-phosphoribosylamino)uracil reductase (APRAUR), EC 1.1.1.193
   5-Amino-6-(5-phosphoribosylamino)uracil + H+ + NADPH → 5-Amino-6-(5-phosphoribitylamino)uracil + NADP+  (cytosol)
   Genes: g.1354.peg.1491 or g.1354.peg.1491

10. pyrimidine phosphatase (PMDPHT), EC 3.1.3.-, 3.1.3.104
   5-Amino-6-(5-phosphoribitylamino)uracil + H2O → 4-(1-D-Ribitylamino)-5-aminouracil + phosphate  (cytosol)

11. GTP diphosphokinase (GTPDPK), EC 2.7.6.5
   ATP + GTP → AMP + Guanosine 3-diphosphate 5-triphosphate + H+  (cytosol)
   Genes: g.1354.peg.1229 or (g.1354.peg.2059 or g.1354.peg.44)

12. 5-Nucleotidase (dTMP) (NTD5_a), EC 3.1.3.35, 3.1.3.5, 3.1.3.89
   H2O + NMN → phosphate + N-Ribosylnicotinamide  (cytosol)
   Genes: g.1354.peg.1063

Genes: g.1354.peg.1491, g.1354.peg.1608, g.1354.peg.454, g.1354.peg.3262, g.1354.peg.993, g.1354.peg.1229, g.1354.peg.2059, g.1354.peg.44, g.1354.peg.1063, g.1354.peg.1488, g.1354.peg.1146